Model Exported from COBRA Toolbox (FLAGlab/MetaPeNTACore): suberin monomers biosynthesis
Organism: an organism or community that the file does not name
6 reactions and 34 genes.
The model file names no subsystems; reactions are grouped by the subsystem or pathway that their identifiers have in BiGG, VMH, KEGG or MetaCyc, so a group may be only a fragment of its pathway.

reaction | equation | compartment | EC | gene rule | PMID
Palmitoyl-CoA hydrolase | H2O + palmitoyl-CoA => H+ + CoA + palmitate | cytosol | 3.1.2.2 | G_PHVUL.002G035500 or G_PHVUL.008G050200 or G_PHVUL.008G065700 or G_PHVUL.008G073300 or G_PHVUL.008G263600 or G_PHVUL.009G160000 or G_PHVUL.003G058900 or G_PHVUL.010G148100 or G_PHVUL.010G093700 or G_PHVUL.010G098200 | -
L-Phenylalanine ammonia-lyase | L-phenylalanine => ammonium + cinnamate | cytosol | 4.3.1.24, 4.3.1.25 | G_PHVUL.008G289500 or G_PHVUL.007G096300 or G_PHVUL.007G096100 or G_PHVUL.007G150500 or G_PHVUL.001G177800 or G_PHVUL.001G177700 | -
trans-cinnamate,NADPH:oxygen oxidoreductase (4-hydroxylating) | oxygen + cinnamate => 4-coumarate + H2O | cytosol | 1.14.14.91 | G_PHVUL.008G247400 or G_PHVUL.007G026000 or G_PHVUL.006G079700 | -
acyl-coa thiolase (c18:1(c9)) | H2O + oleoyl-CoA => H+ + CoA + oleate | cytosol | 3.1.2.2 | G_PHVUL.008G050200 or G_PHVUL.008G065700 or G_PHVUL.008G073300 or G_PHVUL.008G263600 or G_PHVUL.009G160000 or G_PHVUL.003G058900 or G_PHVUL.010G148100 or G_PHVUL.010G093700 or G_PHVUL.010G098200 | -
RXN-16389 | ATP + CoA + 16-hydroxypalmitate => AMP + diphosphate + 16-hydroxypalmitoyl-CoA | cytosol | 6.2.1.3 | G_PHVUL.002G297800 or G_PHVUL.002G164000 or G_PHVUL.006G005500 or G_PHVUL.006G057300 or G_PHVUL.006G005400 or G_PHVUL.007G212500 or G_PHVUL.007G054900 or G_PHVUL.008G163100 or G_PHVUL.008G115400 or G_PHVUL.011G049400 or G_PHVUL.011G020200 or G_PHVUL.009G124800 or G_PHVUL.003G010600 or G_PHVUL.003G036600 or G_PHVUL.010G148300 | -
RXN-16418 | ATP + CoA + alpha,omega-9Z-octadecenedioate => AMP + diphosphate + omega-carboxy-(9Z)-octadec-9-enoyl-CoA | cytosol | 6.2.1.3 | - | -